# Cardiolipin Biosynthesis CL(i-13:0/14:0/19:0/a-21:0) (SMP0677163)

Organism: Rattus norvegicus
Category: Metabolite Pathway / Metabolic
Propagated by homology from SMP0231397

## Description
Cardiolipin (CL) is an important component of the inner mitochondrial membrane where it constitutes about 20% of the total lipid composition. It is essential for the optimal function of numerous enzymes that are involved in mitochondrial energy metabolism (Wikipedia). Cardiolipin biosynthesis occurs mainly in the mitochondria, but there also exists an alternative synthesis route for CDP-diacylglycerol that takes place in the endoplasmic reticulum. This second route may supplement this pathway. All membrane-localized enzymes are coloured dark green in the image. First, dihydroxyacetone phosphate (or glycerone phosphate) from glycolysis is used by the cytosolic enzyme glycerol-3-phosphate dehydrogenase [NAD(+)] to synthesize sn-glycerol 3-phosphate. Second, the mitochondrial outer membrane enzyme glycerol-3-phosphate acyltransferase esterifies an acyl-group to the sn-1 position of sn-glycerol 3-phosphate to form 1-acyl-sn-glycerol 3-phosphate (lysophosphatidic acid or LPA). Third, the enzyme 1-acyl-sn-glycerol-3-phosphate acyltransferase converts LPA into phosphatidic acid (PA or 1,2-diacyl-sn-glycerol 3-phosphate) by esterifying an acyl-group to the sn-2 position of the glycerol backbone. PA is then transferred to the inner mitochondrial membrane to continue cardiolipin synthesis. Fourth, magnesium-dependent phosphatidate cytidylyltransferase catalyzes the conversion of PA into CDP-diacylglycerol. Fifth, CDP-diacylglycerol--glycerol-3-phosphate 3-phosphatidyltransferase synthesizes phosphatidylglycerophosphate (PGP). Sixth, phosphatidylglycerophosphatase and protein-tyrosine phosphatase dephosphorylates PGP to form phosphatidylglycerol (PG). Last, cardiolipin synthase catalyzes the synthesis of cardiolipin by transferring a phosphatidyl group from a second CDP-diacylglycerol to PG. It requires a divalent metal cation cofactor.

## References
PMID 15057822, PMID 22673903, PMID 15489334, PMID 15632090